Pathway: Biosynthesis of amino acids - Mesorhizobium sp. WSM1497
KEGG pathway mesw01230
Organism: Mesorhizobium sp. WSM1497 (Prokaryotes > Bacteria > Alphaproteobacteria > Mesorhizobium)
Genes are placed on KEGG's reference pathway by orthology. The organism may not use every step.
Class: Pathway map

This map presents a modular architecture of the biosynthesis pathways of twenty amino acids, which may be viewed as consisting of the core part and its extensions. The core part is the KEGG module for conversion of three-carbon compounds from glyceraldehyde-3P to pyruvate, together with the pathways around serine and glycine. This KEGG module is the most conserved one in the KEGG MODULE database and is found in almost all the completely sequenced genomes. The extensions are the pathways containing the reaction modules RM001, RM033, RM032, and RM002 for biosynthesis of branched-chain amino acids (left) and basic amino acids (bottom), and the pathways for biosynthesis of histidine and aromatic amino acids (top right). It is interesting to note that the so-called essential amino acids that cannot be synthesized in human and other organisms generally appear in these extensions. Furthermore, the bottom extension of basic amino acids appears to be most divergent containing multiple pathways for lysine biosynthesis and multiple gene sets for arginine biosynthesis.

Valine/isoleucine biosynthesis, pyruvate => valine / 2-oxobutanoate => isoleucine (module M00019, complete in this genome)
Step 1: Pyruvate => (S)-2-Acetolactate. (S)-2-Acetolactate + CO2 <=> 2 Pyruvate (R00226, EC 2.2.1.6). Catalysed by acetolactate synthase I/II/III large subunit: A9K65_001575, A9K65_007745, A9K65_014155, A9K65_016880, A9K65_017390, A9K65_017550, A9K65_028725; acetolactate synthase I/III small subunit: A9K65_017555.
Step 2: (S)-2-Acetolactate <=> 3-Hydroxy-3-methyl-2-oxobutanoic acid (R05071, EC 1.1.1.86). Catalysed by ketol-acid reductoisomerase: A9K65_017640.
Step 3: 3-Hydroxy-3-methyl-2-oxobutanoic acid => (R)-2,3-Dihydroxy-3-methylbutanoate. (R)-2,3-Dihydroxy-3-methylbutanoate + NADP+ <=> 3-Hydroxy-3-methyl-2-oxobutanoic acid + NADPH + H+ (R04440, EC 1.1.1.86). Catalysed by ketol-acid reductoisomerase: A9K65_017640.
* Alternative to steps 2-3: (S)-2-Acetolactate => (R)-2,3-Dihydroxy-3-methylbutanoate. (R)-2,3-Dihydroxy-3-methylbutanoate + NADP+ <=> (S)-2-Acetolactate + NADPH + H+ (R04439, EC 1.1.1.86). Catalysed by ketol-acid reductoisomerase: A9K65_017640.
Step 4: (R)-2,3-Dihydroxy-3-methylbutanoate => 3-Methyl-2-oxobutanoic acid. (R)-2,3-Dihydroxy-3-methylbutanoate <=> 3-Methyl-2-oxobutanoic acid + H2O (R04441, EC 4.2.1.9). Catalysed by dihydroxy-acid dehydratase: A9K65_000790, A9K65_018775.
Step 5: 3-Methyl-2-oxobutanoic acid <=> L-Valine. L-Valine + 2-Oxoglutarate <=> 3-Methyl-2-oxobutanoic acid + L-Glutamate (R01214, EC 2.6.1.42). Catalysed by branched-chain amino acid aminotransferase: A9K65_011450, A9K65_027010.
Step 6: New starting compound: 2-Oxobutanoate => (S)-2-Aceto-2-hydroxybutanoate. Pyruvate + 2-Oxobutanoate <=> (S)-2-Aceto-2-hydroxybutanoate + CO2 (R08648, EC 2.2.1.6). Catalysed by acetolactate synthase I/II/III large subunit: A9K65_001575, A9K65_007745, A9K65_014155, A9K65_016880, A9K65_017390, A9K65_017550, A9K65_028725; acetolactate synthase I/III small subunit: A9K65_017555.
Step 7: (S)-2-Aceto-2-hydroxybutanoate <=> (R)-3-Hydroxy-3-methyl-2-oxopentanoate (R05069, EC 1.1.1.86). Catalysed by ketol-acid reductoisomerase: A9K65_017640.
Step 8: (R)-3-Hydroxy-3-methyl-2-oxopentanoate => (R)-2,3-Dihydroxy-3-methylpentanoate. (R)-2,3-Dihydroxy-3-methylpentanoate + NADP+ <=> (R)-3-Hydroxy-3-methyl-2-oxopentanoate + NADPH + H+ (R05068, EC 1.1.1.86). Catalysed by ketol-acid reductoisomerase: A9K65_017640.
Step 9: (R)-2,3-Dihydroxy-3-methylpentanoate => (S)-3-Methyl-2-oxopentanoic acid. (R)-2,3-Dihydroxy-3-methylpentanoate <=> (S)-3-Methyl-2-oxopentanoic acid + H2O (R05070, EC 4.2.1.9). Catalysed by dihydroxy-acid dehydratase: A9K65_000790, A9K65_018775.
Step 10: (S)-3-Methyl-2-oxopentanoic acid <=> L-Isoleucine. L-Isoleucine + 2-Oxoglutarate <=> (S)-3-Methyl-2-oxopentanoic acid + L-Glutamate (R02199, EC 2.6.1.42). Catalysed by branched-chain amino acid aminotransferase: A9K65_011450, A9K65_027010.

Lysine biosynthesis, succinyl-DAP pathway, aspartate => lysine (module M00016, complete in this genome)
Step 1: L-Aspartate => 4-Phospho-L-aspartate. ATP + L-Aspartate <=> ADP + 4-Phospho-L-aspartate (R00480, EC 2.7.2.4). Catalysed by aspartate kinase: A9K65_008235.
Step 2: 4-Phospho-L-aspartate => L-Aspartate 4-semialdehyde. L-Aspartate 4-semialdehyde + Orthophosphate + NADP+ <=> 4-Phospho-L-aspartate + NADPH + H+ (R02291, EC 1.2.1.11). Catalysed by aspartate-semialdehyde dehydrogenase: A9K65_004840.
Step 3: L-Aspartate 4-semialdehyde => (2S,4S)-4-Hydroxy-2,3,4,5-tetrahydrodipicolinate. L-Aspartate 4-semialdehyde + Pyruvate <=> (2S,4S)-4-Hydroxy-2,3,4,5-tetrahydrodipicolinate + H2O (R10147, EC 4.3.3.7). Catalysed by 4-hydroxy-tetrahydrodipicolinate synthase: A9K65_022390, A9K65_026545.
Step 4: (2S,4S)-4-Hydroxy-2,3,4,5-tetrahydrodipicolinate => 2,3,4,5-Tetrahydrodipicolinate. 2,3,4,5-Tetrahydrodipicolinate + NAD+ + H2O <=> (2S,4S)-4-Hydroxy-2,3,4,5-tetrahydrodipicolinate + NADH + H+ (R04198, EC 1.17.1.8). Catalysed by 4-hydroxy-tetrahydrodipicolinate reductase: A9K65_003870, A9K65_025825. Alternatively: 2,3,4,5-Tetrahydrodipicolinate + NADP+ + H2O <=> (2S,4S)-4-Hydroxy-2,3,4,5-tetrahydrodipicolinate + NADPH + H+ (R04199, EC 1.17.1.8). Catalysed by 4-hydroxy-tetrahydrodipicolinate reductase: A9K65_003870, A9K65_025825.
Step 5: 2,3,4,5-Tetrahydrodipicolinate => N-Succinyl-2-L-amino-6-oxoheptanedioate. Succinyl-CoA + 2,3,4,5-Tetrahydrodipicolinate + H2O <=> CoA + N-Succinyl-2-L-amino-6-oxoheptanedioate (R04365, EC 2.3.1.117). Catalysed by 2,3,4,5-tetrahydropyridine-2,6-dicarboxylate N-succinyltransferase: A9K65_003075.
Step 6: N-Succinyl-2-L-amino-6-oxoheptanedioate => N-Succinyl-LL-2,6-diaminoheptanedioate. N-Succinyl-LL-2,6-diaminoheptanedioate + 2-Oxoglutarate <=> N-Succinyl-2-L-amino-6-oxoheptanedioate + L-Glutamate (R04475, EC 2.6.1.17). Catalysed by acetylornithine/N-succinyldiaminopimelate aminotransferase: A9K65_032120.
Step 7: N-Succinyl-LL-2,6-diaminoheptanedioate => LL-2,6-Diaminoheptanedioate. N-Succinyl-LL-2,6-diaminoheptanedioate + H2O <=> Succinate + LL-2,6-Diaminoheptanedioate (R02734, EC 3.5.1.18). Catalysed by succinyl-diaminopimelate desuccinylase: A9K65_003050, A9K65_018445.
Step 8: LL-2,6-Diaminoheptanedioate <=> meso-2,6-Diaminoheptanedioate (R02735, EC 5.1.1.7). Catalysed by diaminopimelate epimerase: A9K65_005075.
Step 9: meso-2,6-Diaminoheptanedioate => L-Lysine. meso-2,6-Diaminoheptanedioate <=> L-Lysine + CO2 (R00451, EC 4.1.1.20). Catalysed by diaminopimelate decarboxylase: A9K65_007970.

Histidine biosynthesis, PRPP => histidine (module M00026, complete in this genome)
Step 1: 5-Phospho-alpha-D-ribose 1-diphosphate => 1-(5-Phospho-D-ribosyl)-ATP. 1-(5-Phospho-D-ribosyl)-ATP + Diphosphate <=> ATP + 5-Phospho-alpha-D-ribose 1-diphosphate (R01071, EC 2.4.2.17). Catalysed by ATP phosphoribosyltransferase: hisG (A9K65_013245); ATP phosphoribosyltransferase regulatory subunit: hisZ (A9K65_013240).
Step 2: 1-(5-Phospho-D-ribosyl)-ATP => Phosphoribosyl-AMP. 1-(5-Phospho-D-ribosyl)-ATP + H2O <=> Phosphoribosyl-AMP + Diphosphate (R04035, EC 3.6.1.31). Catalysed by phosphoribosyl-ATP pyrophosphohydrolase: A9K65_002380.
Step 3: Phosphoribosyl-AMP => 5-(5-Phospho-D-ribosylaminoformimino)-1-(5-phosphoribosyl)-imidazole-4-carboxamide. Phosphoribosyl-AMP + H2O <=> 5-(5-Phospho-D-ribosylaminoformimino)-1-(5-phosphoribosyl)-imidazole-4-carboxamide (R04037, EC 3.5.4.19). Catalysed by phosphoribosyl-AMP cyclohydrolase: A9K65_023355.
Step 4: 5-(5-Phospho-D-ribosylaminoformimino)-1-(5-phosphoribosyl)-imidazole-4-carboxamide <=> N-(5'-Phospho-D-1'-ribulosylformimino)-5-amino-1-(5''-phospho-D-ribosyl)-4-imidazolecarboxamide (R04640, EC 5.3.1.16). Catalysed by phosphoribosylformimino-5-aminoimidazole carboxamide ribotide isomerase: A9K65_002395, A9K65_023640.
Step 5: N-(5'-Phospho-D-1'-ribulosylformimino)-5-amino-1-(5''-phospho-D-ribosyl)-4-imidazolecarboxamide => D-erythro-1-(Imidazol-4-yl)glycerol 3-phosphate. N-(5'-Phospho-D-1'-ribulosylformimino)-5-amino-1-(5''-phospho-D-ribosyl)-4-imidazolecarboxamide + L-Glutamine <=> D-erythro-1-(Imidazol-4-yl)glycerol 3-phosphate + 1-(5'-Phosphoribosyl)-5-amino-4-imidazolecarboxamide + L-Glutamate (R04558, EC 4.3.2.10). Catalysed by imidazole glycerol-phosphate synthase subunit HisF: A9K65_002385; imidazole glycerol-phosphate synthase subunit HisH: A9K65_002405.
Step 6: D-erythro-1-(Imidazol-4-yl)glycerol 3-phosphate => 3-(Imidazol-4-yl)-2-oxopropyl phosphate. D-erythro-1-(Imidazol-4-yl)glycerol 3-phosphate <=> 3-(Imidazol-4-yl)-2-oxopropyl phosphate + H2O (R03457, EC 4.2.1.19). Catalysed by imidazoleglycerol-phosphate dehydratase: A9K65_002415.
Step 7: 3-(Imidazol-4-yl)-2-oxopropyl phosphate => L-Histidinol phosphate. L-Histidinol phosphate + 2-Oxoglutarate <=> 3-(Imidazol-4-yl)-2-oxopropyl phosphate + L-Glutamate (R03243, EC 2.6.1.9). Catalysed by histidinol-phosphate aminotransferase: A9K65_007860, A9K65_014260, A9K65_014580, A9K65_026590.
Step 8: L-Histidinol phosphate => L-Histidinol. L-Histidinol phosphate + H2O <=> L-Histidinol + Orthophosphate (R03013, EC 3.1.3.15). Catalysed by histidinol-phosphatase: A9K65_009790.
Step 9: L-Histidinol => L-Histidinal. L-Histidinol + NAD+ <=> L-Histidinal + NADH + H+ (R03012, EC 1.1.1.23). Catalysed by histidinol dehydrogenase: A9K65_012425, A9K65_014595.
Step 10: L-Histidinal => L-Histidine. L-Histidinal + H2O + NAD+ <=> L-Histidine + NADH + H+ (R01163, EC 1.1.1.23). Catalysed by histidinol dehydrogenase: A9K65_012425, A9K65_014595.

Shikimate pathway, phosphoenolpyruvate + erythrose-4P => chorismate (module M00022, complete in this genome)
Step 1: Phosphoenolpyruvate + D-Erythrose 4-phosphate => 2-Dehydro-3-deoxy-D-arabino-heptonate 7-phosphate. Phosphoenolpyruvate + D-Erythrose 4-phosphate + H2O <=> 2-Dehydro-3-deoxy-D-arabino-heptonate 7-phosphate + Orthophosphate (R01826, EC 2.5.1.54). Catalysed by 3-deoxy-7-phosphoheptulonate synthase: A9K65_002500, A9K65_022950.
Step 2: 2-Dehydro-3-deoxy-D-arabino-heptonate 7-phosphate => 3-Dehydroquinate. 2-Dehydro-3-deoxy-D-arabino-heptonate 7-phosphate <=> 3-Dehydroquinate + Orthophosphate (R03083, EC 4.2.3.4). Catalysed by 3-dehydroquinate synthase: A9K65_007715.
Step 3: 3-Dehydroquinate => 3-Dehydroshikimate. 3-Dehydroquinate <=> 3-Dehydroshikimate + H2O (R03084, EC 4.2.1.10). Catalysed by 3-dehydroquinate dehydratase II: A9K65_019155.
Step 4: 3-Dehydroshikimate => Shikimate. Shikimate + NADP+ <=> 3-Dehydroshikimate + NADPH + H+ (R02413, EC 1.1.1.25). Catalysed by shikimate dehydrogenase: A9K65_004475.
Step 5: Shikimate => Shikimate 3-phosphate. ATP + Shikimate <=> ADP + Shikimate 3-phosphate (R02412, EC 2.7.1.71). Catalysed by shikimate kinase: A9K65_007710.
Step 6: Shikimate 3-phosphate => 5-O-(1-Carboxyvinyl)-3-phosphoshikimate. Phosphoenolpyruvate + Shikimate 3-phosphate <=> Orthophosphate + 5-O-(1-Carboxyvinyl)-3-phosphoshikimate (R03460, EC 2.5.1.19). Catalysed by 3-phosphoshikimate 1-carboxyvinyltransferase: A9K65_001555.
Step 7: 5-O-(1-Carboxyvinyl)-3-phosphoshikimate => Chorismate. 5-O-(1-Carboxyvinyl)-3-phosphoshikimate <=> Chorismate + Orthophosphate (R01714, EC 4.2.3.5). Catalysed by chorismate synthase: A9K65_027725.

Tryptophan biosynthesis, chorismate => tryptophan (module M00023, complete in this genome)
Step 1: Chorismate => Anthranilate. Chorismate + Ammonia <=> Anthranilate + Pyruvate + H2O (R00985, EC 4.1.3.27). Catalysed by anthranilate synthase: A9K65_011065. Alternatively: Chorismate + L-Glutamine <=> Anthranilate + Pyruvate + L-Glutamate (R00986, EC 4.1.3.27). Catalysed by anthranilate synthase: A9K65_011065.
Step 2: Anthranilate => N-(5-Phospho-D-ribosyl)anthranilate. N-(5-Phospho-D-ribosyl)anthranilate + Diphosphate <=> Anthranilate + 5-Phospho-alpha-D-ribose 1-diphosphate (R01073, EC 2.4.2.18). Catalysed by anthranilate phosphoribosyltransferase: A9K65_022085.
Step 3: N-(5-Phospho-D-ribosyl)anthranilate <=> 1-(2-Carboxyphenylamino)-1-deoxy-D-ribulose 5-phosphate (R03509, EC 5.3.1.24). Catalysed by phosphoribosylanthranilate isomerase: A9K65_002255.
Step 4: 1-(2-Carboxyphenylamino)-1-deoxy-D-ribulose 5-phosphate => Indoleglycerol phosphate. 1-(2-Carboxyphenylamino)-1-deoxy-D-ribulose 5-phosphate <=> Indoleglycerol phosphate + CO2 + H2O (R03508, EC 4.1.1.48). Catalysed by indole-3-glycerol phosphate synthase: A9K65_022090.
Step 5: Indoleglycerol phosphate => L-Tryptophan. L-Serine + Indoleglycerol phosphate <=> L-Tryptophan + D-Glyceraldehyde 3-phosphate + H2O (R02722, EC 4.2.1.20). Catalysed by tryptophan synthase alpha chain: A9K65_002265; tryptophan synthase beta chain: A9K65_002260.

Ornithine biosynthesis, glutamate => ornithine (module M00028, complete in this genome)
Step 1: L-Glutamate => N-Acetyl-L-glutamate. Acetyl-CoA + L-Glutamate <=> CoA + N-Acetyl-L-glutamate (R00259, EC 2.3.1.1). Catalysed by glutamate N-acetyltransferase / amino-acid N-acetyltransferase: A9K65_008150; N-acetylglutamate synthase: A9K65_024470.
Step 2: N-Acetyl-L-glutamate => N-Acetyl-L-glutamate 5-phosphate. ATP + N-Acetyl-L-glutamate <=> ADP + N-Acetyl-L-glutamate 5-phosphate (R02649, EC 2.7.2.8). Catalysed by acetylglutamate kinase: A9K65_003120.
Step 3: N-Acetyl-L-glutamate 5-phosphate => N-Acetyl-L-glutamate 5-semialdehyde. N-Acetyl-L-glutamate 5-semialdehyde + Orthophosphate + NADP+ <=> N-Acetyl-L-glutamate 5-phosphate + NADPH + H+ (R03443, EC 1.2.1.38). Catalysed by N-acetyl-gamma-glutamyl-phosphate reductase: A9K65_024530.
Step 4: N-Acetyl-L-glutamate 5-semialdehyde => N-Acetylornithine. N-Acetylornithine + 2-Oxoglutarate <=> N-Acetyl-L-glutamate 5-semialdehyde + L-Glutamate (R02283, EC 2.6.1.11). Catalysed by acetylornithine/N-succinyldiaminopimelate aminotransferase: A9K65_032120.
Step 5: N-Acetylornithine => L-Ornithine. N-Acetylornithine + H2O <=> Acetate + L-Ornithine (R00669, EC 3.5.1.16). Catalysed by acetylornithine deacetylase: A9K65_014450, A9K65_020985, A9K65_028680. Alternatively: N-Acetylornithine + L-Glutamate <=> L-Ornithine + N-Acetyl-L-glutamate (R02282, EC 2.3.1.35). Catalysed by glutamate N-acetyltransferase / amino-acid N-acetyltransferase: A9K65_008150.

Glycolysis, core module involving three-carbon compounds (module M00002, complete in this genome)
Step 1: Glycerone phosphate <=> D-Glyceraldehyde 3-phosphate. D-Glyceraldehyde 3-phosphate <=> Glycerone phosphate (R01015, EC 5.3.1.1). Catalysed by triosephosphate isomerase (TIM): A9K65_022075.
Step 2: D-Glyceraldehyde 3-phosphate <=> 3-Phospho-D-glyceroyl phosphate. D-Glyceraldehyde 3-phosphate + Orthophosphate + NAD+ <=> 3-Phospho-D-glyceroyl phosphate + NADH + H+ (R01061, EC 1.2.1.12). Catalysed by glyceraldehyde 3-phosphate dehydrogenase (phosphorylating): A9K65_007165.
Step 3: 3-Phospho-D-glyceroyl phosphate <=> 3-Phospho-D-glycerate. ATP + 3-Phospho-D-glycerate <=> ADP + 3-Phospho-D-glyceroyl phosphate (R01512, EC 2.7.2.3). Catalysed by phosphoglycerate kinase: A9K65_007155.
Step 4: 3-Phospho-D-glycerate <=> 2-Phospho-D-glycerate. 2-Phospho-D-glycerate <=> 3-Phospho-D-glycerate (R01518, EC 5.4.2.11). Catalysed by 2,3-bisphosphoglycerate-dependent phosphoglycerate mutase: A9K65_003865.
Step 5: 2-Phospho-D-glycerate <=> Phosphoenolpyruvate. 2-Phospho-D-glycerate <=> Phosphoenolpyruvate + H2O (R00658, EC 4.2.1.11). Catalysed by enolase 1/2/3: A9K65_019850.
Step 6: Phosphoenolpyruvate => Pyruvate. ATP + Pyruvate <=> ADP + Phosphoenolpyruvate (R00200, EC 2.7.1.40). Catalysed by pyruvate kinase: A9K65_006935.

Threonine biosynthesis, aspartate => homoserine => threonine (module M00018, complete in this genome)
Step 1: L-Aspartate => 4-Phospho-L-aspartate. Reaction R00480 (A9K65_008235), as in step 1 of module M00016.
Step 2: 4-Phospho-L-aspartate => L-Aspartate 4-semialdehyde. Reaction R02291 (A9K65_004840), as in step 2 of module M00016.
Step 3: L-Aspartate 4-semialdehyde => L-Homoserine. L-Homoserine + NAD+ <=> L-Aspartate 4-semialdehyde + NADH + H+ (R01773, EC 1.1.1.3). Catalysed by homoserine dehydrogenase: A9K65_023390. Alternatively: L-Homoserine + NADP+ <=> L-Aspartate 4-semialdehyde + NADPH + H+ (R01775, EC 1.1.1.3). Catalysed by homoserine dehydrogenase: A9K65_023390.
Step 4: L-Homoserine => O-Phospho-L-homoserine. ATP + L-Homoserine <=> ADP + O-Phospho-L-homoserine (R01771, EC 2.7.1.39). Catalysed by homoserine kinase type II: A9K65_020865, A9K65_027565.
Step 5: O-Phospho-L-homoserine => L-Threonine. O-Phospho-L-homoserine + H2O <=> L-Threonine + Orthophosphate (R01466, EC 4.2.3.1). Catalysed by threonine synthase: A9K65_020870, A9K65_027515.

Pentose phosphate pathway, non-oxidative phase, fructose-6P => ribose-5P (module M00007, complete in this genome)
Step 1: D-Fructose 6-phosphate + D-Glyceraldehyde 3-phosphate <=> D-Erythrose 4-phosphate + D-Xylulose 5-phosphate (R01067, EC 2.2.1.1). Catalysed by transketolase: A9K65_007170, A9K65_021030, A9K65_023725.
Step 2: D-Erythrose 4-phosphate + D-Fructose 6-phosphate <=> Sedoheptulose 7-phosphate + D-Glyceraldehyde 3-phosphate. Sedoheptulose 7-phosphate + D-Glyceraldehyde 3-phosphate <=> D-Erythrose 4-phosphate + D-Fructose 6-phosphate (R08575, EC 2.2.1.2). Catalysed by transaldolase: A9K65_006070, A9K65_021020, A9K65_021210.
Step 3: Sedoheptulose 7-phosphate + D-Glyceraldehyde 3-phosphate <=> D-Ribose 5-phosphate + D-Xylulose 5-phosphate (R01641, EC 2.2.1.1). Catalysed by transketolase: A9K65_007170, A9K65_021030, A9K65_023725.
Step 4: D-Xylulose 5-phosphate <=> D-Ribulose 5-phosphate. D-Ribulose 5-phosphate <=> D-Xylulose 5-phosphate (R01529, EC 5.1.3.1). Catalysed by ribulose-phosphate 3-epimerase: A9K65_003615, A9K65_023750, A9K65_028440.
Step 5: D-Ribulose 5-phosphate <=> D-Ribose 5-phosphate. D-Ribose 5-phosphate <=> D-Ribulose 5-phosphate (R01056, EC 5.3.1.6). Catalysed by ribose 5-phosphate isomerase A: A9K65_020550.

Serine biosynthesis, glycerate-3P => serine (module M00020, complete in this genome)
Step 1: 3-Phospho-D-glycerate <=> 3-Phosphonooxypyruvate. 3-Phospho-D-glycerate + NAD+ <=> 3-Phosphonooxypyruvate + NADH + H+ (R01513, EC 1.1.1.95). Catalysed by D-3-phosphoglycerate dehydrogenase / 2-oxoglutarate reductase: A9K65_006710, A9K65_008715, A9K65_028920.
Step 2: 3-Phosphonooxypyruvate <=> O-Phospho-L-serine. O-Phospho-L-serine + 2-Oxoglutarate <=> 3-Phosphonooxypyruvate + L-Glutamate (R04173, EC 2.6.1.52). Catalysed by phosphoserine aminotransferase: A9K65_006705.
Step 3: O-Phospho-L-serine => L-Serine. O-Phospho-L-serine + H2O <=> L-Serine + Orthophosphate (R00582, EC 3.1.3.3). Catalysed by phosphoserine phosphatase: A9K65_017490.

Citrate cycle, first carbon oxidation, oxaloacetate => 2-oxoglutarate (module M00010, complete in this genome)
Step 1: Oxaloacetate + Acetyl-CoA => Citrate. Citrate + CoA <=> Acetyl-CoA + H2O + Oxaloacetate (R00351, EC 2.3.3.1). Catalysed by citrate synthase: A9K65_006845, A9K65_006850, A9K65_022140.
Step 2: Citrate => Isocitrate. Citrate <=> cis-Aconitate + H2O (R01325, EC 4.2.1.3). Catalysed by aconitate hydratase: A9K65_005010. Then: Isocitrate <=> cis-Aconitate + H2O (R01900, EC 4.2.1.3). Catalysed by aconitate hydratase: A9K65_005010. Alternatively: Citrate <=> Isocitrate (R01324, EC 4.2.1.3). Catalysed by aconitate hydratase: A9K65_005010.
Step 3: Isocitrate => 2-Oxoglutarate. Isocitrate + NADP+ <=> Oxalosuccinate + NADPH + H+ (R01899, EC 1.1.1.42). Catalysed by isocitrate dehydrogenase: A9K65_024200. Then: Oxalosuccinate <=> 2-Oxoglutarate + CO2 (R00268, EC 1.1.1.42). Catalysed by isocitrate dehydrogenase: A9K65_024200. Alternatively: Isocitrate + NADP+ <=> 2-Oxoglutarate + CO2 + NADPH + H+ (R00267, EC 1.1.1.42). Catalysed by isocitrate dehydrogenase: A9K65_024200.

Proline biosynthesis, glutamate => proline (module M00015, complete in this genome)
Step 1: L-Glutamate => L-Glutamyl 5-phosphate. ATP + L-Glutamate <=> ADP + L-Glutamyl 5-phosphate (R00239, EC 2.7.2.11). Catalysed by glutamate 5-kinase: A9K65_006230.
Step 2: L-Glutamyl 5-phosphate => L-Glutamate 5-semialdehyde. L-Glutamate 5-semialdehyde + Orthophosphate + NADP+ <=> L-Glutamyl 5-phosphate + NADPH + H+ (R03313, EC 1.2.1.41). Catalysed by glutamate-5-semialdehyde dehydrogenase: A9K65_006235.
Step 3: L-Glutamate 5-semialdehyde => (S)-1-Pyrroline-5-carboxylate. L-Glutamate 5-semialdehyde <=> (S)-1-Pyrroline-5-carboxylate + H2O (R03314). Non-enzymatic.
Step 4: (S)-1-Pyrroline-5-carboxylate => L-Proline. L-Proline + NADP+ <=> (S)-1-Pyrroline-5-carboxylate + NADPH + H+ (R01251, EC 1.5.1.2). Catalysed by pyrroline-5-carboxylate reductase: A9K65_012550.

Arginine biosynthesis, ornithine => arginine (module M00844, complete in this genome)
Step 1: Carbamoyl phosphate + L-Ornithine => L-Citrulline. Carbamoyl phosphate + L-Ornithine <=> Orthophosphate + L-Citrulline (R01398, EC 2.1.3.3). Catalysed by ornithine carbamoyltransferase: A9K65_032115.
Step 2: L-Citrulline + L-Aspartate => N-(L-Arginino)succinate. ATP + L-Citrulline + L-Aspartate <=> AMP + Diphosphate + N-(L-Arginino)succinate (R01954, EC 6.3.4.5). Catalysed by argininosuccinate synthase: A9K65_004910.
Step 3: N-(L-Arginino)succinate => L-Arginine + Fumarate. N-(L-Arginino)succinate <=> Fumarate + L-Arginine (R01086, EC 4.3.2.1). Catalysed by argininosuccinate lyase: A9K65_007980.

Cysteine biosynthesis, serine => cysteine (module M00021, complete in this genome)
Step 1: L-Serine => O-Acetyl-L-serine. L-Serine + Acetyl-CoA <=> O-Acetyl-L-serine + CoA (R00586, EC 2.3.1.30). Catalysed by serine O-acetyltransferase: A9K65_019025.
Step 2: O-Acetyl-L-serine + Hydrogen sulfide => L-Cysteine. O-Acetyl-L-serine + Hydrogen sulfide <=> L-Cysteine + Acetate (R00897, EC 2.5.1.47). Catalysed by cysteine synthase: A9K65_003825, A9K65_003980, A9K65_019750.

Cysteine biosynthesis, homocysteine + serine => cysteine (module M00338, complete in this genome)
Step 1: L-Serine + L-Homocysteine => L-Cystathionine. L-Serine + L-Homocysteine <=> L-Cystathionine + H2O (R01290, EC 4.2.1.22). Catalysed by cystathionine beta-synthase: A9K65_004350.
Step 2: L-Cystathionine => L-Cysteine. L-Cystathionine + H2O <=> L-Cysteine + Ammonia + 2-Oxobutanoate (R01001, EC 4.4.1.1). Catalysed by cystathionine gamma-lyase: A9K65_004345, A9K65_017025.

Methionine biosynthesis, aspartate => homoserine => methionine (module M00017, partly present)
Step 1: L-Aspartate => 4-Phospho-L-aspartate. Reaction R00480 (A9K65_008235), as in step 1 of module M00016.
Step 2: 4-Phospho-L-aspartate => L-Aspartate 4-semialdehyde. Reaction R02291 (A9K65_004840), as in step 2 of module M00016.
Step 3: L-Aspartate 4-semialdehyde => L-Homoserine. Reaction R01773 (A9K65_023390), as in step 3 of module M00018. Alternatively: Reaction R01775 (A9K65_023390), as in step 3 of module M00018.
Step 4: L-Homoserine => O-Succinyl-L-homoserine. Succinyl-CoA + L-Homoserine <=> CoA + O-Succinyl-L-homoserine (R01777, EC 2.3.1.46). Catalysed by homoserine O-acetyltransferase/O-succinyltransferase: A9K65_007855.
Step 5: O-Succinyl-L-homoserine => L-Cystathionine. Reaction R03260. No gene is listed for this step.
Step 6: From the product of step 3: L-Homoserine => O-Phospho-L-homoserine. Reaction R01771 (A9K65_020865, A9K65_027565), as in step 4 of module M00018.
Step 7: O-Phospho-L-homoserine => L-Cystathionine. Reaction R13363. No gene is listed for this step.
Step 8: L-Cystathionine => L-Homocysteine. L-Cystathionine + H2O <=> L-Homocysteine + Ammonia + Pyruvate (R01286, EC 4.4.1.13). Catalysed by cysteine-S-conjugate beta-lyase: A9K65_025660.
Step 9: L-Homocysteine => L-Methionine. 5-Methyltetrahydrofolate + L-Homocysteine <=> Tetrahydrofolate + L-Methionine (R00946, EC 2.1.1.13). Catalysed by 5-methyltetrahydrofolate--homocysteine methyltransferase: A9K65_012510, A9K65_018180, A9K65_018300.

Phenylalanine biosynthesis, chorismate => phenylpyruvate => phenylalanine (module M00024, partly present)
Step 1: Chorismate <=> Prephenate (R01715, EC 5.4.99.5). Catalysed by chorismate mutase: A9K65_004870.
Step 2: Prephenate => Phenylpyruvate. Prephenate <=> Phenylpyruvate + H2O + CO2 (R01373, EC 4.2.1.51). Catalysed by prephenate dehydratase: A9K65_000320.
Step 3: Phenylpyruvate => L-Phenylalanine. L-Phenylalanine + 2-Oxoglutarate <=> Phenylpyruvate + L-Glutamate (R00694, EC 2.6.1.1, 2.6.1.9). Catalysed by aspartate aminotransferase: A9K65_011800, A9K65_014140; aspartate aminotransferase: A9K65_019960; histidinol-phosphate aminotransferase: A9K65_007860, A9K65_014260, A9K65_014580, A9K65_026590.

Formaldehyde assimilation, ribulose monophosphate pathway (module M00345, partly present)
Step 1: D-Ribulose 5-phosphate + Formaldehyde <=> D-arabino-Hex-3-ulose 6-phosphate. Reaction R05338. No gene is listed for this step.
Step 2: D-arabino-Hex-3-ulose 6-phosphate <=> D-Fructose 6-phosphate (R05339, EC 5.3.1.27). Catalysed by 6-phospho-3-hexuloisomerase: A9K65_024400.
Step 3: D-Fructose 6-phosphate <=> D-Fructose 1,6-bisphosphate. ATP + D-Fructose 6-phosphate <=> ADP + D-Fructose 1,6-bisphosphate (R00756, EC 2.7.1.11). Catalysed by ATP-dependent phosphofructokinase / diphosphate-dependent phosphofructokinase: A9K65_002060.
Step 4: D-Fructose 1,6-bisphosphate <=> D-Glyceraldehyde 3-phosphate. D-Fructose 1,6-bisphosphate <=> Glycerone phosphate + D-Glyceraldehyde 3-phosphate (R01068, EC 4.1.2.13). Catalysed by fructose-bisphosphate aldolase, class I: A9K65_007150; fructose-bisphosphate aldolase, class II: A9K65_023730, A9K65_028375; fructose-bisphosphate aldolase, class I: A9K65_028490.

Isoleucine biosynthesis, pyruvate => 2-oxobutanoate (module M00535, partly present)
Step 1: Pyruvate => (R)-2-Methylmalate. Reaction R07399. No gene is listed for this step.
Step 2: (R)-2-Methylmalate => 2-Methylmaleate. (R)-2-Methylmalate <=> 2-Methylmaleate + H2O (R03896, EC 4.2.1.35). Catalysed by 3-isopropylmalate/(R)-2-methylmalate dehydratase large subunit: A9K65_005225, A9K65_021690; 3-isopropylmalate/(R)-2-methylmalate dehydratase small subunit: A9K65_004800, A9K65_021685.
Step 3: 2-Methylmaleate => D-erythro-3-Methylmalate. 2-Methylmaleate + H2O <=> D-erythro-3-Methylmalate (R03898, EC 4.2.1.35). Catalysed by 3-isopropylmalate/(R)-2-methylmalate dehydratase large subunit: A9K65_005225, A9K65_021690; 3-isopropylmalate/(R)-2-methylmalate dehydratase small subunit: A9K65_004800, A9K65_021685.
Step 4: D-erythro-3-Methylmalate => 2-Oxobutanoate. 2-Oxobutanoate + CO2 + NADH + H+ <=> D-erythro-3-Methylmalate + NAD+ (R00994, EC 1.1.1.85). Catalysed by 3-isopropylmalate dehydrogenase: A9K65_004820, A9K65_021670, A9K65_029460.

Further reactions
* N-Acetyl-L-citrulline => L-Citrulline. N-Acetyl-L-citrulline + H2O <=> Acetate + L-Citrulline (R09107, EC 3.5.1.16). Catalysed by acetylornithine deacetylase: A9K65_014450, A9K65_020985, A9K65_028680.
* L-Threonine => 2-Oxobutanoate. L-Threonine <=> 2-Oxobutanoate + Ammonia (R00996, EC 4.3.1.19). Catalysed by threonine dehydratase: A9K65_004070, A9K65_007965, A9K65_013100, A9K65_014365, A9K65_018985, A9K65_027075.
* L-Methionine => S-Adenosyl-L-methionine. Orthophosphate + Diphosphate + S-Adenosyl-L-methionine <=> ATP + L-Methionine + H2O (R00177, EC 2.5.1.6). Catalysed by S-adenosylmethionine synthetase: A9K65_000130.
* S-Adenosyl-L-homocysteine => S-Ribosyl-L-homocysteine. S-Adenosyl-L-homocysteine + H2O <=> S-Ribosyl-L-homocysteine + Adenine (R00194, EC 3.2.2.9). Catalysed by adenosylhomocysteine nucleosidase: A9K65_010820, A9K65_013310.
* L-Arginine => L-Ornithine + Urea. L-Arginine + H2O <=> L-Ornithine + Urea (R00551, EC 3.5.3.1). Catalysed by arginase: A9K65_002390, A9K65_025840, A9K65_030500.
* Prephenate => 3-(4-Hydroxyphenyl)pyruvate. Prephenate + NAD+ <=> 3-(4-Hydroxyphenyl)pyruvate + CO2 + NADH + H+ (R01728, EC 1.3.1.12). Catalysed by cyclohexadieny/prephenate dehydrogenase: A9K65_007865.
* 3-(4-Hydroxyphenyl)pyruvate => L-Tyrosine. L-Tyrosine + 2-Oxoglutarate <=> 3-(4-Hydroxyphenyl)pyruvate + L-Glutamate (R00734, EC 2.6.1.1, 2.6.1.9). Catalysed by aspartate aminotransferase: A9K65_011800, A9K65_014140; aspartate aminotransferase: A9K65_019960; histidinol-phosphate aminotransferase: A9K65_007860, A9K65_014260, A9K65_014580, A9K65_026590.
* L-Arogenate => L-Tyrosine. L-Arogenate + NAD+ <=> L-Tyrosine + CO2 + NADH + H+ (R00732, EC 1.3.1.43). Catalysed by cyclohexadieny/prephenate dehydrogenase: A9K65_007865.
* L-Arogenate => L-Phenylalanine. L-Arogenate <=> L-Phenylalanine + H2O + CO2 (R00691, EC 4.2.1.51). Catalysed by prephenate dehydratase: A9K65_000320.
* D-Ribose 5-phosphate => 5-Phospho-alpha-D-ribose 1-diphosphate. ATP + D-Ribose 5-phosphate <=> AMP + 5-Phospho-alpha-D-ribose 1-diphosphate (R01049, EC 2.7.6.1). Catalysed by ribose-phosphate pyrophosphokinase: A9K65_011380.
* L-Aspartate 4-semialdehyde => L-2,4-Diaminobutanoate. L-Glutamate + L-Aspartate 4-semialdehyde <=> 2-Oxoglutarate + L-2,4-Diaminobutanoate (R06977, EC 2.6.1.76). Catalysed by diaminobutyrate-2-oxoglutarate transaminase: A9K65_031305.
* Pyruvate => Oxaloacetate. ATP + Pyruvate + HCO3- <=> ADP + Orthophosphate + Oxaloacetate (R00344, EC 6.4.1.1). Catalysed by pyruvate carboxylase: A9K65_006385.
* 3-Methyl-2-oxobutanoic acid => alpha-Isopropylmalate. alpha-Isopropylmalate + CoA <=> Acetyl-CoA + 3-Methyl-2-oxobutanoic acid + H2O (R01213, EC 2.3.3.13). Catalysed by 2-isopropylmalate synthase: A9K65_010990, A9K65_026335.
* alpha-Isopropylmalate => (2R,3S)-3-Isopropylmalate. (2R,3S)-3-Isopropylmalate <=> alpha-Isopropylmalate (R10170, EC 4.2.1.33). Catalysed by 3-isopropylmalate/(R)-2-methylmalate dehydratase large subunit: A9K65_005225, A9K65_021690; 3-isopropylmalate/(R)-2-methylmalate dehydratase small subunit: A9K65_004800, A9K65_021685.
* (2R,3S)-3-Isopropylmalate => 4-Methyl-2-oxopentanoate. (2R,3S)-3-Isopropylmalate + NAD+ <=> 4-Methyl-2-oxopentanoate + CO2 + NADH + H+ (R10052, EC 1.1.1.85). Catalysed by 3-isopropylmalate dehydrogenase: A9K65_004820, A9K65_021670, A9K65_029460.
* L-Aspartate <=> Oxaloacetate. L-Aspartate + 2-Oxoglutarate <=> Oxaloacetate + L-Glutamate (R00355, EC 2.6.1.1). Catalysed by aspartate aminotransferase: A9K65_011800, A9K65_014140; aspartate aminotransferase: A9K65_019960.
* L-Aspartate => L-Asparagine. ATP + L-Aspartate + L-Glutamine + H2O <=> AMP + Diphosphate + L-Asparagine + L-Glutamate (R00578, EC 6.3.5.4). Catalysed by asparagine synthase (glutamine-hydrolysing): A9K65_001225, A9K65_029275, A9K65_029355, A9K65_032525.
* L-Glutamate => L-Glutamine. ATP + L-Glutamate + Ammonia <=> ADP + Orthophosphate + L-Glutamine (R00253, EC 6.3.1.2). Catalysed by glutamine synthetase: A9K65_001800, A9K65_005635, A9K65_009615, A9K65_012640, A9K65_013020, A9K65_019705, A9K65_019710, A9K65_028265, A9K65_028385.
* L-Glutamine => L-Glutamate. 2 L-Glutamate + NADP+ <=> L-Glutamine + 2-Oxoglutarate + NADPH + H+ (R00114, EC 1.4.1.13). Catalysed by glutamate synthase (NADPH) large chain: A9K65_009810; glutamate synthase (NADPH) small chain: gltD (A9K65_009815).
* L-Threonine <=> Glycine. L-Threonine <=> Glycine + Acetaldehyde (R00751, EC 4.1.2.48). Catalysed by threonine aldolase: A9K65_009805.
* Glycine <=> L-Serine. 5,10-Methylenetetrahydrofolate + Glycine + H2O <=> Tetrahydrofolate + L-Serine (R00945, EC 2.1.2.1). Catalysed by glycine hydroxymethyltransferase: glyA (A9K65_010655), glyA (A9K65_024730).
* L-Serine => Pyruvate. L-Serine <=> Pyruvate + Ammonia (R00220, EC 4.3.1.17, 4.3.1.19). Catalysed by L-serine dehydratase: A9K65_022305; threonine dehydratase: A9K65_004070, A9K65_007965, A9K65_013100, A9K65_014365, A9K65_018985, A9K65_027075.
* L-Ornithine => L-Proline. L-Ornithine <=> L-Proline + Ammonia (R00671, EC 4.3.1.12). Catalysed by ornithine cyclodeaminase: A9K65_013045, A9K65_030505.
* (S)-1-Pyrroline-5-carboxylate => L-Proline. L-Proline + NAD+ <=> (S)-1-Pyrroline-5-carboxylate + NADH + H+ (R01248, EC 1.5.1.2). Catalysed by pyrroline-5-carboxylate reductase: A9K65_012550.
* O-Phospho-L-serine => L-Cysteine. O-Phospho-L-serine + Hydrogen sulfide <=> L-Cysteine + Orthophosphate (R07274, EC 2.5.1.47). Catalysed by cysteine synthase: A9K65_003825, A9K65_003980, A9K65_019750.
* L-Phenylalanine => L-Tyrosine. Tetrahydrobiopterin + L-Phenylalanine + Oxygen <=> Dihydrobiopterin + L-Tyrosine + H2O (R01795, EC 1.14.16.1). Catalysed by phenylalanine-4-hydroxylase: A9K65_003105.
* L-Histidinol => L-Histidine. L-Histidinol + 2 NAD+ + H2O <=> L-Histidine + 2 NADH + 2 H+ (R01158, EC 1.1.1.23). Catalysed by histidinol dehydrogenase: A9K65_012425, A9K65_014595.
* L-Leucine <=> 4-Methyl-2-oxopentanoate. L-Leucine + 2-Oxoglutarate <=> 4-Methyl-2-oxopentanoate + L-Glutamate (R01090, EC 2.6.1.42). Catalysed by branched-chain amino acid aminotransferase: A9K65_011450, A9K65_027010.

Modules complete in this genome
* Valine/isoleucine biosynthesis, pyruvate => valine / 2-oxobutanoate => isoleucine (M00019)
* Serine biosynthesis, glycerate-3P => serine (M00020)
* Cysteine biosynthesis, serine => cysteine (M00021)
* Shikimate pathway, phosphoenolpyruvate + erythrose-4P => chorismate (M00022)
* Tryptophan biosynthesis, chorismate => tryptophan (M00023)
* Histidine biosynthesis, PRPP => histidine (M00026)
* Ornithine biosynthesis, glutamate => ornithine (M00028)
* Cysteine biosynthesis, homocysteine + serine => cysteine (M00338)
* Citrate cycle, first carbon oxidation, oxaloacetate => 2-oxoglutarate (M00010)
* Glycolysis, core module involving three-carbon compounds (M00002)
* PRPP biosynthesis, ribose-5P => PRPP (M00005)
* Pentose phosphate pathway, non-oxidative phase, fructose-6P => ribose-5P (M00007)
* Proline biosynthesis, glutamate => proline (M00015)
* Lysine biosynthesis, succinyl-DAP pathway, aspartate => lysine (M00016)
* Threonine biosynthesis, aspartate => homoserine => threonine (M00018)
* Isoleucine biosynthesis, threonine => 2-oxobutanoate => isoleucine (M00570)
* Leucine biosynthesis, 2-oxoisovalerate => 2-oxoisocaproate (M00432)
* Arginine biosynthesis, ornithine => arginine (M00844)
